Organism: Mus musculus
Category: Metabolic
Propagated by homology from PW023214

Description:
A triglyceride (TG, triacylglycerol, TAG, or triacylglyceride) is an ester derived from glycerol and three fatty acids. Triglycerides are the main constituents of body fat in humans and other animals, as well as vegetable fat. They are also present in the blood to enable the bidirectional transference of adipose fat and blood glucose from the liver, and are a major component of human skin oils. (Wikipedia) De novo biosynthesis of triglycerides is also known as the phosphatidic acid pathway, and it is mainly associated with the liver and adipose tissue. All membrane-localized enzymes are coloured dark green in the image. First, dihydroxyacetone phosphate (or glycerone phosphate) from glycolysis is used by the cytosolic enzyme glycerol-3-phosphate dehydrogenase [NAD(+)] to synthesize sn-glycerol 3-phosphate. Second, the mitochondrial outer membrane enzyme glycerol-3-phosphate acyltransferase esterifies an acyl-group to the sn-1 position of sn-glycerol 3-phosphate to form 1-acyl-sn-glycerol 3-phosphate (lysophosphatidic acid or LPA). The next three steps are localized to the endoplasmic reticulum membrane. The enzyme 1-acyl-sn-glycerol-3-phosphate acyltransferase converts LPA into phosphatidic acid (1,2-diacyl-sn-glycerol 3-phosphate) by esterifying an acyl-group to the sn-2 position of the glycerol backbone. Next, magnesium-dependent phosphatidate phosphatase catalyzes the conversion of phosphatidic acid into diacylglycerol. Last, the enzyme diacylglycerol O-acyltransferase synthesizes triacylglycerol from diacylglycerol and a fatty acyl-CoA.

Proteins:
Glycerol-3-phosphate dehydrogenase [NAD(+)], cytoplasmic (Gpd1, P13707); Glycerol-3-phosphate dehydrogenase [NAD(+)], cytoplasmic (Gpd1, Q5DTS5); Glycerol-3-phosphate acyltransferase; 1-acyl-sn-glycerol-3-phosphate acyltransferase

Genes in the diagram:
Gpam, Agpat1, Lpin1, Dgat1

Metabolites:
Arachidonyl-CoA; Coenzyme A; DG(18:1(9Z)/22:1(13Z)/0:0); Dihydroxyacetone phosphate; Erucoyl-CoA; Glycerol 3-phosphate; Hydrogen Ion; LysoPA(18:1(9Z)/0:0); NAD; NADH; Oleoyl-CoA; PA(18:1(9Z)/22:1(13Z)); Phosphate; TG(18:1(9Z)/22:1(13Z)/20:4(5Z,8Z,11Z,14Z)); Water

Reactions among these elements:
1. Dihydroxyacetone phosphate + NADH => Glycerol 3-phosphate + NAD; catalysed by Glycerol-3-phosphate dehydrogenase [NAD(+)], cytoplasmic (Gpd1)
2. Oleoyl-CoA + Glycerol 3-phosphate => Coenzyme A + LysoPA(18:1(9Z)/0:0); catalysed by Glycerol-3-phosphate acyltransferase (Gpam), glycerol-3-phosphate acyltransferase
3. LysoPA(18:1(9Z)/0:0) + Erucoyl-CoA => Coenzyme A + PA(18:1(9Z)/22:1(13Z)); catalysed by 1-Acyl-sn-glycerol-3-phosphate acyltransferase (Agpat2)
4. PA(18:1(9Z)/22:1(13Z)) + Water => DG(18:1(9Z)/22:1(13Z)/0:0) + Phosphate; catalysed by Phosphatidate phosphatase (Lpin1)
5. DG(18:1(9Z)/22:1(13Z)/0:0) + Arachidonyl-CoA => TG(18:1(9Z)/22:1(13Z)/20:4(5Z,8Z,11Z,14Z)) + Coenzyme A; catalysed by Diacylglycerol O-acyltransferase

Pathway: De Novo Triacylglycerol Biosynthesis TG(18:1(9Z)/22:1(13Z)/20:4(5Z,8Z,11Z,14Z)) (PW137633)